One subsystem of Path2Models BMID000000141583, a genome-scale metabolic model of Helicobacter felis (strain ATCC 49179 / NCTC 12436 / CS1): 20 reactions and 14 genes.
The model assigns no subsystems; reactions are grouped by the KEGG pathway of their KEGG reaction, so a group may be only a fragment of its pathway. Arrows are two-way because the pipeline did not curate directions.

- H(+) + (6R)-5,10-methylenetetrahydrofolate + dUMP + NADPH ⇌ dTMP + NADP(+) + (6S)-5,6,7,8-tetrahydrofolate in the intracellular. 5,10-methylenetetrahydrofolate,NADPH:dUMP C-methyltransferase (EC 2.1.1.148), encoded by thyX [HFELIS_01720] or MetaCyc_GHMC_151_MONOMER.
- (6R)-5,10-methylenetetrahydrofolate + dUMP ⇌ dTMP + dihydrofolate(2-) in the intracellular. 5,10-Methylenetetrahydrofolate:dUMP C-methyltransferase (EC 2.1.1.45), encoded by MetaCyc_GHMC_191_MONOMER.
- H(+) + dihydrofolate(2-) + NADPH ⇌ NADP(+) + (6S)-5,6,7,8-tetrahydrofolate in the intracellular. 5,6,7,8-tetrahydrofolate:NADP+ oxidoreductase (EC 1.5.1.3), encoded by MetaCyc_GHMC_390_MONOMER.
- (6R)-5,10-methylenetetrahydrofolate + NADP(+) ⇌ (6R)-5,10-methenyltetrahydrofolate + NADPH in the intracellular. 5,10-methylenetetrahydrofolate:NADP+ oxidoreductase (EC 1.5.1.5), encoded by HFELIS_RS01050 [HFELIS_02280] or MetaCyc_GHMC_207_MONOMER.
- H2O + N(1)-(5-phospho-D-ribosyl)glycinamide(1-) + (6R)-5,10-methenyltetrahydrofolate ⇌ 2 H(+) + N(2)-formyl-N(1)-(5-phospho-D-ribosyl)glycinamide(2-) + (6S)-5,6,7,8-tetrahydrofolate in the intracellular. R04326 (EC 2.1.2.2), encoded by HFELIS_RS00520 [HFELIS_01240].
- H(+) + N(2)-formyl-N(1)-(5-phospho-D-ribosyl)glycinamide(2-) + (6S)-5,6,7,8-tetrahydrofolate ⇌ 10-formyltetrahydrofolate(2-) + N(1)-(5-phospho-D-ribosyl)glycinamide(1-) in the intracellular. 10-Formyltetrahydrofolate:5'-phosphoribosylglycinamide formyltransferase (EC 2.1.2.2), encoded by HFELIS_RS00520 [HFELIS_01240] or HFELIS_RS03195 [HFELIS_06470] or MetaCyc_GHMC_99_MONOMER.
- 10-formyltetrahydrofolate(2-) + 5-amino-1-(5-phospho-D-ribosyl)imidazole-4-carboxamide(2-) ⇌ 5-formamido-1-(5-phospho-D-ribosyl)imidazole-4-carboxamide(2-) + (6S)-5,6,7,8-tetrahydrofolate in the intracellular. 10-Formyltetrahydrofolate:5'-phosphoribosyl-5-amino-4-imidazolecarboxamide formyltransferase (EC 2.1.2.3), encoded by HFELIS_RS03195 [HFELIS_06470] or HFELIS_RS00520 [HFELIS_01240] or MetaCyc_GHMC_642_MONOMER.
- (6R)-5,10-methylenetetrahydrofolate + H2O + glycine ⇌ L-serine + (6S)-5,6,7,8-tetrahydrofolate in the intracellular. 5,10-Methylenetetrahydrofolate:glycine hydroxymethyltransferase (EC 2.1.2.1), encoded by HFELIS_RS06485 [HFELIS_12990] or MetaCyc_GHMC_1305_MONOMER.
- (6S)-5,6,7,8-tetrahydrofolate + N-formylmethionyl-tRNA(fMet) ⇌ 10-formyltetrahydrofolate(2-) + Met-tRNA(Met) in the intracellular. 10-Formyltetrahydrofolate:L-methionyl-tRNA N-formyltransferase (EC 2.1.2.9), encoded by fmt [HFELIS_14590].
- H2O + (6R)-5,10-methenyltetrahydrofolate ⇌ H(+) + 10-formyltetrahydrofolate(2-) in the intracellular. 5,10-Methenyltetrahydrofolate 5-hydrolase (decyclizing) (EC 3.5.4.9, 6.3.4.3), encoded by HFELIS_RS01050 [HFELIS_02280] or MetaCyc_GHMC_207_MONOMER.
- ATP + formate + (6S)-5,6,7,8-tetrahydrofolate ⇌ 10-formyltetrahydrofolate(2-) + ADP + phosphate in the intracellular. Formate:tetrahydrofolate ligase (ADP-forming) (EC 3.5.4.9, 6.3.4.3), encoded by HFELIS_RS00520 [HFELIS_01240] or HFELIS_RS03195 [HFELIS_06470] or MetaCyc_GHMC_207_MONOMER.
- H2O + 10-formyltetrahydrofolate(2-) ⇌ H(+) + formate + (6S)-5,6,7,8-tetrahydrofolate in the intracellular. 10-Formyltetrahydrofolate amidohydrolase (EC 3.5.1.10), no gene assigned.
- D-alanine zwitterion + (6R)-5,10-methylenetetrahydrofolate + H2O ⇌ 2-methylserine zwitterion + (6S)-5,6,7,8-tetrahydrofolate in the intracellular. 5,10-Methylenetetrahydrofolate:D-alanine 2-hydroxymethyltransferase (EC 2.1.2.7), encoded by HFELIS_RS06485 [HFELIS_12990].
- NH4(+) + dihydrolipoylprotein + (6R)-5,10-methylenetetrahydrofolate ⇌ (6S)-5,6,7,8-tetrahydrofolate + S(8)-aminomethyldihydrolipoylprotein in the intracellular. S-aminomethyldihydrolipoylprotein:(6S)-tetrahydrofolate aminomethyltransferase (ammonia-forming) (EC 2.1.2.10), encoded by HFELIS_RS06485 [HFELIS_12990].
- H(+) + 5-methyltetrahydrofolate(2-) + dimethyl sulfide ⇌ trimethylsulfonium + (6S)-5,6,7,8-tetrahydrofolate in the intracellular. Trimethylsulfonium:tetrahydrofolate N-methyltransferase (EC 2.1.1.19), no gene assigned.
- L-methionine zwitterion + (6S)-5,6,7,8-tetrahydrofolate ⇌ homocysteine zwitterion + 5-methyltetrahydrofolate(2-) in the intracellular. 5-Methyltetrahydrofolate:L-homocysteine S-methyltransferase (EC 2.1.1.13, 2.1.1.14), no gene assigned.
- 2 H(+) + 2 reduced ferredoxin + (6R)-5,10-methylenetetrahydrofolate ⇌ 2 oxidized ferredoxin + 5-methyltetrahydrofolate(2-) in the intracellular. 5-methyltetrahydrofolate:ferredoxin oxidoreductase (EC 1.5.7.1), no gene assigned.
- H(+) + NADH(2-) + (6R)-5,10-methylenetetrahydrofolate ⇌ 5-methyltetrahydrofolate(2-) + NAD(+) in the intracellular. 5-methyltetrahydrofolate:NAD+ oxidoreductase (EC 1.5.1.20), no gene assigned.
- (6R)-5,10-methylenetetrahydrofolate + NAD(+) ⇌ NADH(2-) + (6R)-5,10-methenyltetrahydrofolate in the intracellular. 5,10-methylenetetrahydrofolate:NAD+ oxidoreductase (EC 1.5.1.15, 1.5.1.5), encoded by HFELIS_RS01050 [HFELIS_02280] or MetaCyc_GHMC_207_MONOMER.
- H(+) + ATP + 5-Formyltetrahydrofolate ⇌ H(+) + (6R)-5,10-methenyltetrahydrofolate + ADP + phosphate in the intracellular. 5-Formyltetrahydrofolate cyclo-ligase (ADP-forming) (EC 6.3.3.2), encoded by HFELIS_RS05140 [HFELIS_10280].

Genes: HFELIS_RS00520, HFELIS_RS03195, MetaCyc_GHMC_99_MONOMER, MetaCyc_GHMC_642_MONOMER, thyX, MetaCyc_GHMC_151_MONOMER, HFELIS_RS06485, MetaCyc_GHMC_1305_MONOMER, HFELIS_RS01050, MetaCyc_GHMC_207_MONOMER, HFELIS_RS05140, fmt, MetaCyc_GHMC_191_MONOMER, MetaCyc_GHMC_390_MONOMER

Subsystem: One carbon pool by folate